AGORA2 Escherichia coli P0304816 13: ROS detoxification
Organism: Escherichia coli P0304816 13
3 reactions and 9 genes.

1. Superoxide Dismutase (SPODM), EC 1.15.1.1
   2 H+ + 2 superoxide => Hydrogen peroxide + O2  (cytosol)
   Genes: ECP030481613_RS04305 or ECP030481613_RS15780 or (ECP030481613_RS15825 or ECP030481613_RS01025 or ECP030481613_RS00590 or ECP030481613_RS00450)

2. hydrogen peroxide reductase (thioredoxin) (THIORDXi), EC 1.11.1.7
   Hydrogen peroxide + Reduced thioredoxin => 2 H2O + Oxidized thioredoxin  (cytosol)
   Genes: ECP030481613_RS04950

3. Hydrogen-Peroxide:Hydrogen-Peroxide Oxidoreductase Ec:1.11.1.6 (r0010)
   2 Hydrogen peroxide => 2 H2O + O2  (cytosol)
   Genes: ECP030481613_RS04110 or ECP030481613_RS15400